A KEGG organism pathway
Organism: Variovorax sp. PAMC 28711 (Prokaryotes > Bacteria > Betaproteobacteria > Variovorax)
The steps and any description are KEGG's general ones. This genome's genes are matched to them by orthology.

Reaction sequence 1:
Step 1: Pyruvate + Thiamin diphosphate => 2-(alpha-Hydroxyethyl)thiamine diphosphate. Pyruvate + Thiamin diphosphate <=> 2-(alpha-Hydroxyethyl)thiamine diphosphate + CO2 (R00014, EC 1.2.4.1). Catalysed by pyruvate dehydrogenase E1 component: aceE (AX767_00880), AX767_11300.
Step 2: 2-(alpha-Hydroxyethyl)thiamine diphosphate + Enzyme N6-(lipoyl)lysine <=> [Dihydrolipoyllysine-residue acetyltransferase] S-acetyldihydrolipoyllysine + Thiamin diphosphate (R03270, EC 1.2.4.1). Catalysed by pyruvate dehydrogenase E1 component: aceE, AX767_11300.
Step 3: [Dihydrolipoyllysine-residue acetyltransferase] S-acetyldihydrolipoyllysine <=> Acetyl-CoA + Enzyme N6-(dihydrolipoyl)lysine. Acetyl-CoA + Enzyme N6-(dihydrolipoyl)lysine <=> CoA + [Dihydrolipoyllysine-residue acetyltransferase] S-acetyldihydrolipoyllysine (R02569, EC 2.3.1.12). Catalysed by pyruvate dehydrogenase E2 component (dihydrolipoyllysine-residue acetyltransferase): AX767_00875.
  Alternative to steps 1-3: Pyruvate => Acetyl-CoA. Pyruvate + CoA + NAD+ <=> Acetyl-CoA + CO2 + NADH + H+ (R00209, EC 1.2.1.104). Catalysed by pyruvate dehydrogenase E1 component: aceE, AX767_11300; dihydrolipoyl dehydrogenase: AX767_00810, AX767_00865; pyruvate dehydrogenase E2 component (dihydrolipoyllysine-residue acetyltransferase): AX767_00875.
Step 4: Enzyme N6-(dihydrolipoyl)lysine <=> Enzyme N6-(lipoyl)lysine. Enzyme N6-(dihydrolipoyl)lysine + NAD+ <=> Enzyme N6-(lipoyl)lysine + NADH + H+ (R07618, EC 1.8.1.4). Catalysed by dihydrolipoyl dehydrogenase: AX767_00810, AX767_00865.

Reaction sequence 2:
Step 1: Phosphoenolpyruvate + CO2 => Oxaloacetate. Orthophosphate + Oxaloacetate <=> H2O + Phosphoenolpyruvate + CO2 (R00345, EC 4.1.1.31). Catalysed by phosphoenolpyruvate carboxylase: AX767_14925.
Step 2: Oxaloacetate <=> (S)-Malate. (S)-Malate + NAD+ <=> Oxaloacetate + NADH + H+ (R00342, EC 1.1.1.37). Catalysed by malate dehydrogenase: AX767_15285.

Further reactions:
  (S)-Malate <=> Pyruvate + CO2. (S)-Malate + NADP+ <=> Pyruvate + CO2 + NADPH + H+ (R00216, EC 1.1.1.40). Catalysed by malate dehydrogenase (oxaloacetate-decarboxylating)(NADP+): AX767_04335, AX767_10710.
  Acetyl phosphate <=> Acetate. ATP + Acetate <=> ADP + Acetyl phosphate (R00315, EC 2.7.2.1). Catalysed by acetate kinase: AX767_03750, AX767_20010.
  Pyruvate <=> Phosphoenolpyruvate. ATP + Pyruvate + H2O <=> AMP + Phosphoenolpyruvate + Orthophosphate (R00199, EC 2.7.9.2). Catalysed by pyruvate, water dikinase: AX767_16955.
  Phosphoenolpyruvate => Pyruvate. ATP + Pyruvate <=> ADP + Phosphoenolpyruvate (R00200, EC 2.7.1.40). Catalysed by pyruvate kinase: AX767_11395.
  Acetate <=> Acetyl adenylate. ATP + Acetate <=> Diphosphate + Acetyl adenylate (R00316, EC 6.2.1.1). Catalysed by acetyl-CoA synthetase: AX767_18465.
  Acetyl adenylate <=> Acetyl-CoA. Acetyl adenylate + CoA <=> AMP + Acetyl-CoA (R00236, EC 6.2.1.1). Catalysed by acetyl-CoA synthetase: AX767_18465.
  Acetyl-CoA => Acetoacetyl-CoA. 2 Acetyl-CoA <=> CoA + Acetoacetyl-CoA (R00238, EC 2.3.1.16, 2.3.1.9). Catalysed by acetyl-CoA C-acetyltransferase: AX767_01115, AX767_13245, AX767_17060, AX767_04035, AX767_11980, AX767_20110.
  Acetyl-CoA => (S)-Malate. (S)-Malate + CoA <=> Acetyl-CoA + H2O + Glyoxylate (R00472, EC 2.3.3.9). Catalysed by malate synthase: AX767_12235.
  Acetyl-CoA => Malonyl-CoA. ATP + Acetyl-CoA + HCO3- <=> ADP + Orthophosphate + Malonyl-CoA (R00742, EC 6.4.1.2). Catalysed by acetyl-CoA carboxylase, biotin carboxylase subunit: AX767_06780; acetyl-CoA carboxylase carboxyl transferase subunit alpha: AX767_18140; acetyl-CoA carboxylase biotin carboxyl carrier protein: AX767_06785, AX767_07105.
  Acetyl-CoA => alpha-Isopropylmalate. alpha-Isopropylmalate + CoA <=> Acetyl-CoA + 3-Methyl-2-oxobutanoic acid + H2O (R01213, EC 2.3.3.13). Catalysed by 2-isopropylmalate synthase: AX767_20625, AX767_20630.
  (R)-Lactate => Pyruvate. (R)-Lactate + 2 Ferricytochrome c <=> Pyruvate + 2 Ferrocytochrome c + 2 H+ (R00197, EC 1.1.2.4). Catalysed by D-lactate dehydrogenase (cytochrome): AX767_10230.
  Phosphoenolpyruvate => Pyruvate. Nucleoside triphosphate + Pyruvate <=> NDP + Phosphoenolpyruvate (R02320, EC 2.7.1.40). Catalysed by pyruvate kinase: AX767_11395.
  Oxaloacetate <=> Phosphoenolpyruvate. GTP + Oxaloacetate <=> GDP + Phosphoenolpyruvate + CO2 (R00431, EC 4.1.1.32). Catalysed by phosphoenolpyruvate carboxykinase (GTP): AX767_09990.
  Oxaloacetate <=> Phosphoenolpyruvate. ITP + Oxaloacetate <=> IDP + Phosphoenolpyruvate + CO2 (R00726, EC 4.1.1.32). Catalysed by phosphoenolpyruvate carboxykinase (GTP): AX767_09990.
  (S)-Malate <=> Fumarate. (S)-Malate <=> Fumarate + H2O (R01082, EC 4.2.1.2). Catalysed by fumarate hydratase, class I: AX767_18445; fumarate hydratase, class II: AX767_18455.
  (S)-Lactate => Pyruvate. (S)-Lactate + 2 Ferricytochrome c <=> Pyruvate + 2 Ferrocytochrome c + 2 H+ (R00196, EC 1.1.2.3). Catalysed by L-lactate dehydrogenase (cytochrome): lldD (AX767_14815).
  Ethanol <=> Acetaldehyde. Ethanol + NADP+ <=> Acetaldehyde + NADPH + H+ (R00746, EC 1.1.1.2). Catalysed by alcohol dehydrogenase (NADP+): AX767_04510.
  Acetaldehyde <=> Acetate. Acetaldehyde + NAD+ + H2O <=> Acetate + NADH + H+ (R00710, EC 1.2.1.3). Catalysed by aldehyde dehydrogenase (NAD+): AX767_20780.
  Ethanol <=> Acetaldehyde. Ethanol + NAD+ <=> Acetaldehyde + NADH + H+ (R00754, EC 1.1.1.1). Catalysed by S-(hydroxymethyl)glutathione dehydrogenase / alcohol dehydrogenase: AX767_16280; alcohol dehydrogenase, propanol-preferring: AX767_03815, AX767_03835.
  (R)-S-Lactoylglutathione => (R)-Lactate. (R)-S-Lactoylglutathione + H2O <=> Glutathione + (R)-Lactate (R01736, EC 3.1.2.6). Catalysed by hydroxyacylglutathione hydrolase: AX767_00045.
  (R)-S-Lactoylglutathione <=> Methylglyoxal. (R)-S-Lactoylglutathione <=> Glutathione + Methylglyoxal (R02530, EC 4.4.1.5). Catalysed by lactoylglutathione lyase: AX767_01015, AX767_03220.

Other genes on the map:
  AX767_13340: glyoxylate/hydroxypyruvate reductase
  AX767_16755: D-glycerate dehydrogenase [K00090; EC 1.1.1.79, 1.1.1.81, 1.1.1.215]

This pathway is Pyruvate metabolism - Variovorax sp. PAMC 28711.
KEGG pathway vaa00620
Class: Metabolism > Carbohydrate metabolism

Modules complete in this genome:
  CAM (Crassulacean acid metabolism), dark (M00168)
  Pyruvate oxidation, pyruvate => acetyl-CoA (M00307)
